One subsystem of Automatically generated model for Zebrafish-Liver-het - Zebrafish-Liver-het (SimonLammmm/ad-pd-retinoid), a genome-scale metabolic model of an organism or community that the file does not name: 88 reactions.
The model file names no subsystems; reactions are grouped by the subsystem or pathway that their identifiers have in BiGG, VMH, KEGG or MetaCyc, so a group may be only a fragment of its pathway.

1. Oxygen mitochondrial transport via diffusion
   O2 [cytoplasm] -> O2 [mitochondrial matrix]

2. bicarbonate transport, free diffusion
   Bicarbonate [cytoplasm] <-> 3 Bicarbonate [mitochondrial matrix]

3. 4-aminobutanoate mitochondrial transport via diffusion
   4-Aminobutanoate [cytoplasm] <-> 4-Aminobutanoate [mitochondrial matrix]

4. 4-methyl-2-oxopentanoate mitochondrial transport via proton symport
   H+ [cytoplasm] + 4-Methyl-2-oxopentanoate [cytoplasm] -> H+ [mitochondrial matrix] + 4-Methyl-2-oxopentanoate [mitochondrial matrix]

5. Acetoacetate mitochondrial transport via H+ symport
   H+ [cytoplasm] + Acetoacetate [cytoplasm] <-> H+ [mitochondrial matrix] + Acetoacetate [mitochondrial matrix]

6. acetaldehyde mitochondrial diffusion
   Acetaldehyde [mitochondrial matrix] <-> Acetaldehyde [cytoplasm]

7. S-Adenosyl-L-methionine reversible transport, mitochondrial
   S-Adenosyl-L-methionine [cytoplasm] + S-Adenosyl-L-homocysteine [mitochondrial matrix] <-> S-Adenosyl-L-methionine [mitochondrial matrix] + S-Adenosyl-L-homocysteine [cytoplasm]

8. aspartate-glutamate mitochondrial shuttle
   L-Glutamate [cytoplasm] + L-Aspartate [mitochondrial matrix] + H+ [cytoplasm] <-> L-Glutamate [mitochondrial matrix] + L-Aspartate [cytoplasm] + H+ [mitochondrial matrix]

9. L-glutamate reversible transport via proton symport, mitochondrial
   L-Glutamate [cytoplasm] + H+ [cytoplasm] <-> L-Glutamate [mitochondrial matrix] + H+ [mitochondrial matrix]

10. ADP/ATP transporter, mitochondrial, EC 2.7.4.6
   ATP [mitochondrial matrix] + ADP [cytoplasm] -> ATP [cytoplasm] + ADP [mitochondrial matrix]

11. Beta-alanine reversible mitochondrial transport (diffusion)
   Beta-Alanine [cytoplasm] <-> Beta-Alanine [mitochondrial matrix]

12. citrate transport, mitochondrial
   Phosphoenolpyruvate [mitochondrial matrix] + Citrate [cytoplasm] <-> Phosphoenolpyruvate [cytoplasm] + Citrate [mitochondrial matrix]

13. citrate transport, mitochondrial
   L-Malate [mitochondrial matrix] + Citrate [cytoplasm] <-> L-Malate [cytoplasm] + Citrate [mitochondrial matrix]

14. alpha-ketoglutarate/malate transporter
   2-Oxoglutarate [mitochondrial matrix] + L-Malate [cytoplasm] <-> 2-Oxoglutarate [cytoplasm] + L-Malate [mitochondrial matrix]

15. Malate:sulfite antiport, mitochondrial
   Sulfite [mitochondrial matrix] + L-Malate [cytoplasm] <-> Sulfite [cytoplasm] + L-Malate [mitochondrial matrix]

16. Malate:sulfate antiport, mitochondrial
   Sulfate [mitochondrial matrix] + L-Malate [cytoplasm] <-> Sulfate [cytoplasm] + L-Malate [mitochondrial matrix]

17. Malate:thiosulfate antiport, mitochondrial
   L-Malate [cytoplasm] + Thiosulfate [mitochondrial matrix] <-> L-Malate [mitochondrial matrix] + Thiosulfate [cytoplasm]

18. malate transport, mitochondrial
   Phosphate [mitochondrial matrix] + L-Malate [cytoplasm] <-> Phosphate [cytoplasm] + L-Malate [mitochondrial matrix]

19. Fumarate:thiosulfate antiport, mitochondrial
   Fumarate [cytoplasm] + Thiosulfate [mitochondrial matrix] <-> Fumarate [mitochondrial matrix] + Thiosulfate [cytoplasm]

20. Fumarate:sulfite antiport, mitochondrial
   Sulfite [mitochondrial matrix] + Fumarate [cytoplasm] <-> Sulfite [cytoplasm] + Fumarate [mitochondrial matrix]

21. Fumarate:sulfate antiport, mitochondrial
   Sulfate [mitochondrial matrix] + Fumarate [cytoplasm] <-> Sulfate [cytoplasm] + Fumarate [mitochondrial matrix]

22. fumarate transport, mitochondrial
   Phosphate [mitochondrial matrix] + Fumarate [cytoplasm] <-> Phosphate [cytoplasm] + Fumarate [mitochondrial matrix]

23. L-carnitine transport out of mitochondria via diffusion
   L-Carnitine [mitochondrial matrix] -> L-Carnitine [cytoplasm]

24. cytidine facilated transport in mitochondria
   Cytidine [cytoplasm] <-> Cytidine [mitochondrial matrix]

25. deoxyguanosine transport in mitochondria
   Deoxyguanosine [cytoplasm] <-> Deoxyguanosine [mitochondrial matrix]

26. L-glutamine transport via electroneutral transporter
   L-Glutamine [cytoplasm] -> L-Glutamine [mitochondrial matrix]

27. glycerol-3-phosphate shuttle
   Glycerol 3-phosphate [cytoplasm] -> Glycerol 3-phosphate [mitochondrial matrix]

28. H2O transport, mitochondrial
   H2O [cytoplasm] <-> H2O [mitochondrial matrix]

29. Uncoupling protein
   H+ [cytoplasm] -> H+ [mitochondrial matrix]

30. Lysine mitochondrial transport via ornithine carrier
   L-Lysine [cytoplasm] + H+ [mitochondrial matrix] <-> L-Lysine [mitochondrial matrix] + H+ [cytoplasm]

31. L-lactate transport, mitochondrial
   H+ [cytoplasm] + L-Lactate [cytoplasm] -> H+ [mitochondrial matrix] + L-Lactate [mitochondrial matrix]

32. ornithine mitochondrial transport via proton antiport
   Ornithine [mitochondrial matrix] + H+ [cytoplasm] <-> Ornithine [cytoplasm] + H+ [mitochondrial matrix]

33. ornithine mitochondrial transport exchange with citruline
   Ornithine [mitochondrial matrix] + H+ [cytoplasm] + L-Citrulline [cytoplasm] <-> Ornithine [cytoplasm] + H+ [mitochondrial matrix] + L-Citrulline [mitochondrial matrix]

34. citrulline mitochondrial transport via proton antiport
   L-Citrulline [mitochondrial matrix] <-> L-Citrulline [cytoplasm]

35. phosphatidylcholine flippase
   H2O [cytoplasm] + ATP [cytoplasm] + Phosphatidylcholine [mitochondrial matrix] -> ADP [cytoplasm] + Phosphate [cytoplasm] + H+ [cytoplasm] + Phosphatidylcholine [cytoplasm]

36. phosphate transporter, mitochondrial
   Phosphate [cytoplasm] + H+ [cytoplasm] -> Phosphate [mitochondrial matrix] + H+ [mitochondrial matrix]

37. pyruvate mitochondrial transport via proton symport
   Pyruvate [cytoplasm] + H+ [cytoplasm] <-> Pyruvate [mitochondrial matrix] + H+ [mitochondrial matrix]

38. Sarcosine transport (mitochondrial)
   Sarcosine [cytoplasm] -> Sarcosine [mitochondrial matrix]

39. thymd transport
   Thymidine [cytoplasm] <-> Thymidine [mitochondrial matrix]

40. 3-Methyl-2-oxopentanoate mitochondrial transport via proton symport [mitochondria]
   H+ [cytoplasm] + (S)-3-Methyl-2-oxopentanoate [cytoplasm] -> H+ [mitochondrial matrix] + (S)-3-Methyl-2-oxopentanoate [mitochondrial matrix]

41. Aminoacetone transport [mitochondria]
   ammonioacetone [mitochondrial matrix] -> Aminoacetone [cytoplasm]

42. phosphatidylethanolamine scramblase
   Phosphatidylethanolamine [cytoplasm] <-> Phosphatidylethanolamine [mitochondrial matrix]

43. 3-methyl-2-oxobutanoate mitochondrial transport via proton symport
   H+ [cytoplasm] + 3-Methyl-2-oxobutanoate [cytoplasm] -> H+ [mitochondrial matrix] + 3-Methyl-2-oxobutanoate [mitochondrial matrix]

44. Hmgcoa transport mitochondria
   Hydroxymethylglutaryl CoA C27H39N7O20P3S [cytoplasm] <-> Hydroxymethylglutaryl CoA C27H39N7O20P3S [mitochondrial matrix]

45. dADP transport via dCDP antiport
   DADP [cytoplasm] + DCDP [mitochondrial matrix] -> DADP [mitochondrial matrix] + DCDP [cytoplasm]

46. dUDP transport via dADP antiport
   DADP [mitochondrial matrix] + DUDP [cytoplasm] -> DADP [cytoplasm] + DUDP [mitochondrial matrix]

47. dADP transport via dGDP antiport
   DADP [cytoplasm] + DGDP [mitochondrial matrix] -> DADP [mitochondrial matrix] + DGDP [cytoplasm]

48. dTDP transport via dADP antiport
   DADP [mitochondrial matrix] + DTDP [cytoplasm] -> DADP [cytoplasm] + DTDP [mitochondrial matrix]

49. dADP transport via dUDP antiport
   DADP [cytoplasm] + DUDP [mitochondrial matrix] -> DADP [mitochondrial matrix] + DUDP [cytoplasm]

50. dCDP transport via dADP antiport
   DADP [mitochondrial matrix] + DCDP [cytoplasm] -> DADP [cytoplasm] + DCDP [mitochondrial matrix]

51. dADP transport via dTDP antiport
   DADP [cytoplasm] + DTDP [mitochondrial matrix] -> DADP [mitochondrial matrix] + DTDP [cytoplasm]

52. dGDP transport via dADP antiport
   DADP [mitochondrial matrix] + DGDP [cytoplasm] -> DADP [cytoplasm] + DGDP [mitochondrial matrix]

53. dUDP transport via dGDP antiport
   DGDP [mitochondrial matrix] + DUDP [cytoplasm] -> DGDP [cytoplasm] + DUDP [mitochondrial matrix]

54. dGDP transport via dUDP antiport
   DGDP [cytoplasm] + DUDP [mitochondrial matrix] -> DGDP [mitochondrial matrix] + DUDP [cytoplasm]

55. dTDP transport via dGTP antiport
   DGDP [mitochondrial matrix] + DTDP [cytoplasm] -> DGDP [cytoplasm] + DTDP [mitochondrial matrix]

56. dGDP transport via dTDP antiport
   DGDP [cytoplasm] + DTDP [mitochondrial matrix] -> DGDP [mitochondrial matrix] + DTDP [cytoplasm]

57. dCDP transport via dGDP antiport
   DGDP [mitochondrial matrix] + DCDP [cytoplasm] -> DGDP [cytoplasm] + DCDP [mitochondrial matrix]

58. dUDP transport via dCDP antiport
   DCDP [mitochondrial matrix] + DUDP [cytoplasm] -> DCDP [cytoplasm] + DUDP [mitochondrial matrix]

59. dCDP transport via dUDP antiport
   DCDP [cytoplasm] + DUDP [mitochondrial matrix] -> DCDP [mitochondrial matrix] + DUDP [cytoplasm]

60. dTDP transport via dCDP antiport
   DTDP [cytoplasm] + DCDP [mitochondrial matrix] -> DTDP [mitochondrial matrix] + DCDP [cytoplasm]

61. dCDP transport via dTDP antiport
   DTDP [mitochondrial matrix] + DCDP [cytoplasm] -> DTDP [cytoplasm] + DCDP [mitochondrial matrix]

62. dGDP transport via dCDP antiport
   DGDP [cytoplasm] + DCDP [mitochondrial matrix] -> DGDP [mitochondrial matrix] + DCDP [cytoplasm]

63. dUTP transport via dGDP antiport
   DGDP [mitochondrial matrix] + DUTP [cytoplasm] -> DGDP [cytoplasm] + DUTP [mitochondrial matrix]

64. dTTP transport via dGDP antiport
   DGDP [mitochondrial matrix] + DTTP [cytoplasm] -> DGDP [cytoplasm] + DTTP [mitochondrial matrix]

65. dCTP transport via dGDP antiport
   DGDP [mitochondrial matrix] + DCTP [cytoplasm] -> DGDP [cytoplasm] + DCTP [mitochondrial matrix]

66. dGTP transport via dGDP antiport
   DGTP [cytoplasm] + DGDP [mitochondrial matrix] -> DGTP [mitochondrial matrix] + DGDP [cytoplasm]

67. dATP transport via dGDP antiport
   DATP [cytoplasm] + DGDP [mitochondrial matrix] -> DATP [mitochondrial matrix] + DGDP [cytoplasm]

68. dATP transport via dCDP antiport
   DATP [cytoplasm] + DCDP [mitochondrial matrix] -> DATP [mitochondrial matrix] + DCDP [cytoplasm]

69. dUTP transport via dCDP antiport
   DUTP [cytoplasm] + DCDP [mitochondrial matrix] -> DUTP [mitochondrial matrix] + DCDP [cytoplasm]

70. dTTP transport via dCDP antiport
   DTTP [cytoplasm] + DCDP [mitochondrial matrix] -> DTTP [mitochondrial matrix] + DCDP [cytoplasm]

71. dCTP transport via dCDP antiport
   DCTP [cytoplasm] + DCDP [mitochondrial matrix] -> DCTP [mitochondrial matrix] + DCDP [cytoplasm]

72. dGTP transport via dCDP antiport
   DGTP [cytoplasm] + DCDP [mitochondrial matrix] -> DGTP [mitochondrial matrix] + DCDP [cytoplasm]

73. dTDP transport via dUDP antiport
   DTDP [cytoplasm] + DUDP [mitochondrial matrix] -> DTDP [mitochondrial matrix] + DUDP [cytoplasm]

74. dUDP transport via dTDP antiport
   DTDP [mitochondrial matrix] + DUDP [cytoplasm] -> DTDP [cytoplasm] + DUDP [mitochondrial matrix]

75. dUTP transport via dUDP antiport
   DUTP [cytoplasm] + DUDP [mitochondrial matrix] -> DUTP [mitochondrial matrix] + DUDP [cytoplasm]

76. dTTP transport via dUDP antiport
   DTTP [cytoplasm] + DUDP [mitochondrial matrix] -> DTTP [mitochondrial matrix] + DUDP [cytoplasm]

77. dATP transport via dUDP antiport
   DATP [cytoplasm] + DUDP [mitochondrial matrix] -> DATP [mitochondrial matrix] + DUDP [cytoplasm]

78. dCTP transport via dUDP antiport
   DCTP [cytoplasm] + DUDP [mitochondrial matrix] -> DCTP [mitochondrial matrix] + DUDP [cytoplasm]

79. dGTP transport via dUDP antiport
   DGTP [cytoplasm] + DUDP [mitochondrial matrix] -> DGTP [mitochondrial matrix] + DUDP [cytoplasm]

80. dUTP transport via dTDP antiport
   DTDP [mitochondrial matrix] + DUTP [cytoplasm] -> DTDP [cytoplasm] + DUTP [mitochondrial matrix]

81. dTTP transport via dTDP antiport
   DTDP [mitochondrial matrix] + DTTP [cytoplasm] -> DTDP [cytoplasm] + DTTP [mitochondrial matrix]

82. dATP transport via dTDP antiport
   DATP [cytoplasm] + DTDP [mitochondrial matrix] -> DATP [mitochondrial matrix] + DTDP [cytoplasm]

83. dGTP transport via dTDP antiport
   DGTP [cytoplasm] + DTDP [mitochondrial matrix] -> DGTP [mitochondrial matrix] + DTDP [cytoplasm]

84. dUTP transport via dADP antiport
   DADP [mitochondrial matrix] + DUTP [cytoplasm] -> DADP [cytoplasm] + DUTP [mitochondrial matrix]

85. dTTP transport via dADP antiport
   DADP [mitochondrial matrix] + DTTP [cytoplasm] -> DADP [cytoplasm] + DTTP [mitochondrial matrix]

86. dCTP transport via dADP antiport
   DADP [mitochondrial matrix] + DCTP [cytoplasm] -> DADP [cytoplasm] + DCTP [mitochondrial matrix]

87. dGTP transport via dADP antiport
   DADP [mitochondrial matrix] + DGTP [cytoplasm] -> DADP [cytoplasm] + DGTP [mitochondrial matrix]

88. dATP transport via dADP antiport
   DATP [cytoplasm] + DADP [mitochondrial matrix] -> DATP [mitochondrial matrix] + DADP [cytoplasm]

Subsystem: Transport, Mitochondrial